Glycolysis / Gluconeogenesis in Listeria monocytogenes serotype 1/2a str. 99-6370
Subsystem of 1196179.3 (emmamglass/PATHGENN), a genome-scale metabolic model of Listeria monocytogenes serotype 1/2a str. 99-6370. It holds 31 reactions and 68 genes.
The model file names no subsystems; reactions are grouped by the subsystem or pathway that their identifiers have in BiGG, VMH, KEGG or MetaCyc, so a group may be only a fragment of its pathway.
The model names genes by KEGG entries, such as lmn:LM5578_1814. These are probably homologs, not this organism's own genes.

reaction | equation | compartment | EC | gene rule | PMID
rxn34240_c: (S)-Lactate:NAD+ oxidoreductase | NAD + L-Lactate <=> NADH + Pyruvate + H+ | cytosol | 1.1.1.27 | lmn:LM5578_1814 or tvu:AB849_006125 or lmo:lmo0210 or lmo:lmo1534 | -
rxn35242_c: ATP:pyruvate 2-O-phosphotransferase | ADP + Phosphoenolpyruvate + H+ <=> ATP + Pyruvate | cytosol | 2.7.1.40 | lmo:lmo1570 | -
rxn35453_c: pyruvate synthase | 2 Oxidizedferredoxin + CoA + Pyruvate <=> 2 Reducedferredoxin + CO2 + Acetyl-CoA + H+ | cytosol | 1.2.7.-, 1.2.7.1 | lmo:lmo0829 | -
rxn38077_c: DIHYDLIPACETRANS-RXN | Acetyl-CoA + Dihydrolipoamide <=> CoA + S-Acetyldihydrolipoamide | cytosol | 2.3.1.12 | lmn:LM5578_1137 | -
rxn34254_c: 2-(alpha-Hydroxyethyl)thiamine diphosphate:lipoamide | Lipoamide + 2-Hydroxyethyl-ThPP <=> TPP + S-Acetyldihydrolipoamide | cytosol | 1.2.4.1 | lmo:lmo1053 or lmo:lmo1052 | -
rxn31361_c: pyruvate dehydrogenase E1 component alpha subunit | Pyruvate + TPP + H+ => 2-Hydroxyethyl-ThPP + CO2 | cytosol | 1.2.4.1, 2.2.1.6, 4.1.1.1 | lmo:lmo1053 or lmo:lmo1052 or lmn:LM5578_2208 or lmo:lmo1985 or lmn:LM5578_2185 | -
rxn35234_c: 2-Phospho-D-glycerate 2,3-phosphomutase | 3-Phosphoglycerate <=> 2-Phospho-D-glycerate | cytosol | 5.4.2.1, 5.4.2.11, 5.4.2.12 | lmn:LM5578_2651 or lmn:LM5578_2408 or strs:SSAL8618_05235 | -
rxn37953_c: 14-3-2-protein | 2-Phospho-D-glycerate <=> H2O + Phosphoenolpyruvate | cytosol | 4.2.1.11 | lmo:lmo2455 | -
rxn00305_c: Gtp:Oxaloacetate Carboxy-Lyase (Adding Gtp;Phosphoenolpyruvate-Forming) | Oxaloacetate + GTP <=> CO2 + GDP + Phosphoenolpyruvate | cytosol | 4.1.1.32 | tbm:BK010_04020 | -
rxn38359_c: ATP:alpha-D-glucose 6-phosphotransferase | ATP + ALPHA-D-GLUCOSE <=> 6-O-phosphonato-alpha-D-glucopyranose + ADP + H+ | cytosol | 2.7.1.1, 2.7.1.2 | gym:GYMC10_4090 or lch:Lcho_3330 or masw:AM586_23275 or lmo:lmo1339 or fmo:C4N19_01680 or rdp:RD2015_3675 or lmot:LMOSLCC2540_0038 or bce:BC0441 or myl:C3E77_01360 or cbe:Cbei_4565 or miu:ABE85_02535 or bgl:bglu_1g08040 or aqt:FN924_15425 | -
rxn15363_c: Protein-N(pai)-phosphohistidine:sugar N(pai)-phosphotransferase | Protein N-pros-phosphohistidine + ALPHA-D-GLUCOSE <=> Protein histidine + 6-O-phosphonato-alpha-D-glucopyranose | cytosol | 2.7.1.69 | lmn:LM5578_1099 | -
rxn06678_c: Protein-N(pai)-phosphohistidine:sugar N(pai)-phosphotransferase | Salicin + Protein N-pros-phosphohistidine <=> Salicin-6P + Protein histidine | cytosol | 2.7.1.69 | lmn:LM5578_1099 | -
rxn03482_c: Salicin 6-phosphate glucohydrolase | Salicin-6P + H2O <=> Saligenin + beta-D-Glucose 6-phosphate | cytosol | 3.2.1.86 | lmn:LM5578_0998 or lmo:lmo0739 or lmn:LM5578_0549 or lmo:lmo0574 or lmo:lmo0018 or lmn:LM5578_0305 or lmn:LM5578_0316 or lmoe:BN418_0341 or sof:NCTC11214_02786 or lmn:LM5578_0357 or lmn:LM5578_0097 or lmo:lmo0536 or lmn:LM5578_0087 | -
rxn03481_c: Arbutin 6-phosphate glucohydrolase | Arbutin-6P + H2O <=> Quinol + beta-D-Glucose 6-phosphate | cytosol | 3.2.1.86 | lmn:LM5578_0998 or lmo:lmo0739 or lmn:LM5578_0549 or lmo:lmo0574 or lmo:lmo0018 or lmn:LM5578_0305 or lmn:LM5578_0316 or lmoe:BN418_0341 or sof:NCTC11214_02786 or lmn:LM5578_0357 or lmn:LM5578_0097 or lmo:lmo0536 or lmn:LM5578_0087 | -
rxn33404_c: Glucokinase | ATP + beta-D-Glucose <=> ADP + H+ + beta-D-Glucose 6-phosphate | cytosol | 2.7.1.1, 2.7.1.2 | gym:GYMC10_4090 or lch:Lcho_3330 or masw:AM586_23275 or lmo:lmo1339 or fmo:C4N19_01680 or rdp:RD2015_3675 or lmot:LMOSLCC2540_0038 or bce:BC0441 or myl:C3E77_01360 or cbe:Cbei_4565 or miu:ABE85_02535 or bgl:bglu_1g08040 or aqt:FN924_15425 | -
rxn34220_c: Glucose-6-Phosphate Isomerase | D-glucose-6-phosphate <=> beta-D-Glucose 6-phosphate | cytosol | 5.1.3.15, 5.3.1.9 | lmo:lmo2367 or erd:G7062_03030 | -
rxn33486_c: Glucose-6-Phosphate Isomerase | beta-D-Glucose 6-phosphate <=> D-fructose-6-phosphate | cytosol | 5.3.1.9 | lmo:lmo2367 or erd:G7062_03030 | -
rxn06860_c: Protein-N(pai)-phosphohistidine:sugar N(pai)-phosphotransferase | Ursin + Protein N-pros-phosphohistidine <=> Arbutin-6P + Protein histidine | cytosol | 2.7.1.69 | lmn:LM5578_1099 | -
rxn38399_c: RXN-6182 | 6-O-phosphonato-alpha-D-glucopyranose <=> 6-O-phosphonato-beta-D-fructofuranose | cytosol | 5.3.1.9 | lmo:lmo2367 or erd:G7062_03030 | -
rxn38004_c: 6-phosphofructokinase | 6-O-phosphonato-beta-D-fructofuranose + ATP <=> ADP + H+ + 1,6-di-O-phosphonato-beta-D-fructofuranose | cytosol | 2.7.1.11 | lmo:lmo1571 | -
rxn38097_c: 1,6-Diphosphofructose aldolase | 1,6-di-O-phosphonato-beta-D-fructofuranose <=> Glycerone-phosphate + Glyceraldehyde3-phosphate | cytosol | 4.1.2.13 | lmo:lmo2133 or lmn:LM5578_0394 or lmo:lmo2134 | -
rxn33035_c: Triosephosphate Isomerase | Glyceraldehyde3-phosphate <=> Glycerone-phosphate | cytosol | 5.3.1.1 | lmn:LM5578_2652 or lmn:LM5578_0381 | -
rxn38113_c: 3-phosphoglyceraldehyde dehydrogenase | NAD + Phosphate + Glyceraldehyde3-phosphate <=> NADH + H+ + 1,3-Bisphospho-D-glycerate | cytosol | 1.2.1.12, 1.2.1.59 | xyk:GT347_12830 or lmn:LM5578_2654 | -
rxn38257_c: 3-PGK | ATP + 3-Phosphoglycerate <=> ADP + 1,3-Bisphospho-D-glycerate | cytosol | 2.7.2.3 | lmo:lmo2458 or dsd:GD606_04755 | -
rxn30665_c: D-fructose 1,6-diphosphatase | H2O + 1,6-di-O-phosphonato-beta-D-fructofuranose <=> Phosphate + 6-O-phosphonato-beta-D-fructofuranose | cytosol | 3.1.3.11 | lmo:lmo0830 | -
rxn30338_c: Acetyl-Coa Synthetase | ATP + CoA + Acetate => PPi + AMP + Acetyl-CoA + H+ | cytosol | 6.2.1.1 | lmn:LM5578_0140 or llm:llmg_0627 | -
rxn38034_c: ALCOHOL-DEHYDROG-RXN | Ethanol + NAD <=> NADH + H+ + Acetaldehyde | cytosol | 1.1.1.1, 1.1.1.71 | reh:H16_B1699 or lmo:lmo1634 or btw:BF38_4662 | -
rxn34185_c: Aldose 1-epimerase | D-Glucose <=> beta-D-Glucose | cytosol | 5.1.3.3 | lmn:LM5578_2671 or synp:Syn7502_02178 | -
rxn33867_c: Phosphoglucomutase | Glucose-1-phosphate <=> D-glucose-6-phosphate | cytosol | 5.4.2.2, 5.4.2.5 | salx:SALLE_v1c03860 or lmn:LM5578_2670 | -
rxn31329_c: Enzyme N6-(Dihydrolipoyl)Lysine:Nad+ Oxidoreductase; Dihydrolipoyl Dehydrogenase | Dihydrolipoamide-E + NAD <=> Enzyme N6-(lipoyl)lysine + NADH + H+ | cytosol | 1.8.1.4 | lmo:lmo1055 or lmn:LM5578_1511 | -
rxn00519_c: Itp:Oxaloacetate Carboxy-Lyase (Adding Itp; Phosphoenolpyruvate-Forming) | Oxaloacetate + ITP => CO2 + Phosphoenolpyruvate + IDP | cytosol | 4.1.1.32 | tbm:BK010_04020 | -